One subsystem of Path2Models BMID000000140946, a genome-scale metabolic model of Spirochaeta smaragdinae (strain DSM 11293 / JCM 15392 / SEBR 4228): 23 reactions and 43 genes.
The model assigns no subsystems; reactions are grouped by the KEGG pathway of their KEGG reaction, so a group may be only a fragment of its pathway. Arrows are two-way because the pipeline did not curate directions.

1. oxalosuccinate carboxy-lyase (2-oxoglutarate-forming), EC 1.1.1.41, 1.1.1.42, 4.1.1.-
   H(+) + oxalatosuccinate(3-) <-> CO(2) + 2-oxoglutarate  (intracellular)
   Genes: Spirs_2856 or MetaCyc_GI0C_2899_MONOMER

2. 2-oxoglutarate:ferredoxin oxidoreductase (decarboxylating), EC 1.2.7.3
   2 H(+) + CO(2) + 2 reduced ferredoxin + succinyl-CoA(5-) <-> CoA + 2 oxidized ferredoxin + 2-oxoglutarate  (intracellular)
   Genes: Spirs_0609 or Spirs_0610 or Spirs_0611 or Spirs_0612 or Spirs_0588

3. Isocitrate:NAD+ oxidoreductase (decarboxylating), EC 1.1.1.286, 1.1.1.41
   NAD(+) + isocitrate(3-) <-> NADH(2-) + CO(2) + 2-oxoglutarate  (intracellular)
   Genes: Spirs_2856

4. R00621, EC 1.2.4.2
   2 H(+) + 2-oxoglutarate + Thiamine diphosphate <-> CO(2) + 3-Carboxy-1-hydroxypropyl-ThPP  (intracellular)
   Genes: Spirs_0588 or Spirs_0609 or Spirs_0610 or Spirs_0611 or Spirs_0612

5. R03316, EC 1.2.4.2
   [Dihydrolipoyllysine-residue succinyltransferase] S-succinyldihydrolipoyllysine + Thiamine diphosphate <-> 3-Carboxy-1-hydroxypropyl-ThPP + Enzyme N6-(lipoyl)lysine  (intracellular)
   Genes: Spirs_0588 or Spirs_0609 or Spirs_0610 or Spirs_0611 or Spirs_0612

6. R03270, EC 1.2.4.1
   H(+) + [Dihydrolipoyllysine-residue acetyltransferase] S-acetyldihydrolipoyllysine + Thiamine diphosphate <-> 2-Hydroxyethyl-ThPP + Enzyme N6-(lipoyl)lysine  (intracellular)
   Genes: Spirs_0590 or Spirs_0591 or Spirs_0588 or Spirs_0589

7. pyruvate:thiamin diphosphate acetaldehydetransferase (decarboxylating), EC 1.2.4.1, 2.2.1.6, 4.1.1.1
   H(+) + H(+) + pyruvate + Thiamine diphosphate <-> CO(2) + 2-Hydroxyethyl-ThPP  (intracellular)
   Genes: Spirs_0590 or Spirs_0591 or Spirs_1604 or Spirs_1605 or Spirs_2752 or Spirs_0588 or Spirs_0589 or MetaCyc_GI0C_598_MONOMER or MetaCyc_GI0C_599_MONOMER

8. GTP:oxaloacetate carboxy-lyase (adding GTP;phosphoenolpyruvate-forming), EC 4.1.1.32
   H(+) + oxaloacetate + GTP <-> CO(2) + GDP(2-) + phosphoenolpyruvate  (intracellular)
   Genes: Spirs_4022 or MetaCyc_GI0C_4076_MONOMER

9. ITP:oxaloacetate carboxy-lyase (adding ITP; phosphoenolpyruvate-forming), EC 4.1.1.32, 4.1.1.49
   H(+) + CO(2) + phosphoenolpyruvate + IDP <-> ITP(3-) + oxaloacetate  (intracellular)
   Genes: Spirs_4022

10. acetyl-CoA:oxaloacetate C-acetyltransferase (thioester-hydrolysing), EC 2.3.3.1, 2.3.3.3, 4.1.3.7
   H2O + acetyl-CoA(4-) + oxaloacetate <-> H(+) + CoA + citrate  (intracellular)
   Genes: Spirs_2537 or Spirs_3332 or Spirs_2209 or Spirs_2210 or Spirs_2211 or MetaCyc_GI0C_2575_MONOMER or MetaCyc_GI0C_3383_MONOMER

11. citrate hydro-lyase (cis-aconitate-forming), EC 4.2.1.3, 4.2.1.4
   H2O + cis-aconitate(3-) <-> citrate  (intracellular)
   Genes: Spirs_2351 or MetaCyc_GI0C_2386_MONOMER

12. acetyl-CoA:oxaloacetate C-acetyltransferase [(pro-S)-carboxymethyl-forming, ADP-phosphorylating], EC 2.3.3.8, 4.1.3.6
   CoA + citrate + ATP <-> acetyl-CoA(4-) + oxaloacetate + ADP + phosphate  (intracellular)
   Genes: Spirs_2537 or Spirs_3332 or Spirs_2209 or Spirs_2210 or Spirs_2211

13. acetyl-CoA:enzyme N6-(dihydrolipoyl)lysine S-acetyltransferase, EC 2.3.1.12
   dihydrolipoylprotein + acetyl-CoA(4-) <-> CoA + [Dihydrolipoyllysine-residue acetyltransferase] S-acetyldihydrolipoyllysine  (intracellular)
   Genes: Spirs_0589 or Spirs_0588 or Spirs_0590 or Spirs_0591

14. pyruvate:ferredoxin 2-oxidoreductase (CoA-acetylating), EC 1.2.7.-, 1.2.7.1
   H(+) + CO(2) + reduced ferredoxin + acetyl-CoA(4-) <-> CoA + oxidized ferredoxin + pyruvate  (intracellular)
   Genes: Spirs_0222 or Spirs_0588 or Spirs_0589 or Spirs_0590 or Spirs_0591 or Spirs_3518 or Spirs_4170 or Spirs_0620 or MetaCyc_GI0C_620_MONOMER or MetaCyc_GI0C_628_MONOMER or MetaCyc_GI0C_3405_MONOMER

15. Pyruvate:carbon-dioxide ligase (ADP-forming), EC 6.4.1.1
   pyruvate + ATP + bicarbonate <-> H(+) + oxaloacetate + ADP + phosphate  (intracellular)
   Genes: Spirs_4017 or Spirs_4016 or Spirs_4018

16. ATP:oxaloacetate carboxy-lyase (transphosphorylating;phosphoenolpyruvate-forming), EC 4.1.1.49
   CO(2) + ADP + phosphoenolpyruvate <-> ATP + oxaloacetate  (intracellular)
   Genes: Spirs_4022

17. (S)-malate:NAD+ oxidoreductase, EC 1.1.1.299, 1.1.1.37, 1.1.1.38
   H(+) + NADH(2-) + oxaloacetate <-> NAD(+) + (S)-malate  (intracellular)

18. (S)-malate hydro-lyase (fumarate-forming), EC 4.2.1.2
   H2O + fumarate(2-) <-> (S)-malate  (intracellular)
   Genes: Spirs_1448 or MetaCyc_GI0C_1465_MONOMER

19. enzyme N6-(dihydrolipoyl)lysine:NAD+ oxidoreductase, EC 1.8.1.4
   H(+) + NADH(2-) + Enzyme N6-(lipoyl)lysine <-> dihydrolipoylprotein + NAD(+)  (intracellular)
   Genes: Spirs_0588 or Spirs_0609 or Spirs_0610 or Spirs_0611 or Spirs_0612 or Spirs_0589 or Spirs_0590 or Spirs_0591

20. succinyl-CoA:enzyme N6-(dihydrolipoyl)lysine S-succinyltransferase, EC 2.3.1.61
   dihydrolipoylprotein + succinyl-CoA(5-) <-> CoA + [Dihydrolipoyllysine-residue succinyltransferase] S-succinyldihydrolipoyllysine  (intracellular)
   Genes: Spirs_0588 or Spirs_0609 or Spirs_0610 or Spirs_0611 or Spirs_0612

21. Isocitrate:NADP+ oxidoreductase, EC 1.1.1.42
   H(+) + oxalatosuccinate(3-) + NADPH <-> NADP(+) + isocitrate(3-)  (intracellular)
   Genes: Spirs_2856

22. isocitrate hydro-lyase (cis-aconitate-forming), EC 4.2.1.3
   H2O + cis-aconitate(3-) <-> isocitrate(3-)  (intracellular)
   Genes: Spirs_2351

23. Succinate:ubiquinone oxidoreductase, EC 1.3.5.1
   succinate(2-) + Ubiquinone <-> Ubiquinol + fumarate(2-)  (intracellular)
   Genes: Spirs_0848 or Spirs_0850 or Spirs_3327 or Spirs_3607 or Spirs_4015

Genes: Spirs_0590, Spirs_0591, Spirs_1604, Spirs_1605, Spirs_2752, Spirs_0588, Spirs_0589, MetaCyc_GI0C_598_MONOMER, MetaCyc_GI0C_599_MONOMER, Spirs_0609, Spirs_0610, Spirs_0611, Spirs_0612, Spirs_4022, MetaCyc_GI0C_4076_MONOMER, Spirs_2856, MetaCyc_GI0C_2899_MONOMER, Spirs_1448, MetaCyc_GI0C_1465_MONOMER, Spirs_2351, MetaCyc_GI0C_2386_MONOMER, Spirs_2537, Spirs_3332, Spirs_2209, Spirs_2210, Spirs_2211, MetaCyc_GI0C_2575_MONOMER, MetaCyc_GI0C_3383_MONOMER, Spirs_4017, Spirs_4016, Spirs_4018, Spirs_0222, Spirs_3518, Spirs_4170, Spirs_0620, MetaCyc_GI0C_620_MONOMER, MetaCyc_GI0C_628_MONOMER, MetaCyc_GI0C_3405_MONOMER, Spirs_0848, Spirs_0850, Spirs_3327, Spirs_3607, Spirs_4015

Subsystem: Citrate cycle (TCA cycle)